One subsystem of EMBL GEMs Pseudoflavonifractor capillosus ATCC 29799, a genome-scale metabolic model of Pseudoflavonifractor capillosus ATCC 29799: 12 reactions and 15 genes.
The model file names no subsystems; reactions are grouped by the subsystem or pathway that their identifiers have in BiGG, VMH, KEGG or MetaCyc, so a group may be only a fragment of its pathway.

1. Aspartate kinase, EC 2.7.2.4
   L-Aspartate + ATP <=> 4-Phospho-L-aspartate + ADP  (cytosol)
   Genes: WP_006574672.1

2. L-allo-threonine dehydrogenase, EC 1.1.1.381
   L-Allo-threonine + Nicotinamide adenine dinucleotide phosphate <=> L-2-Amino-3-oxobutanoate + H+ + Nicotinamide adenine dinucleotide phosphate - reduced  (cytosol)

3. Homoserine dehydrogenase (NADPH), EC 1.1.1.3
   L-Homoserine + Nicotinamide adenine dinucleotide phosphate <=> L-Aspartate 4-semialdehyde + H+ + Nicotinamide adenine dinucleotide phosphate - reduced  (cytosol)
   Genes: WP_006574673.1

4. Dihydrodipicolinate synthase
   L-Aspartate 4-semialdehyde + Pyruvate => 2,3-Dihydrodipicolinate + H+ + 2 H2O  (cytosol)
   Genes: WP_006572616.1

5. Dihydrodipicolinate reductase (NADPH), EC 1.3.1.26
   2,3-Dihydrodipicolinate + H+ + Nicotinamide adenine dinucleotide phosphate - reduced => Nicotinamide adenine dinucleotide phosphate + 2,3,4,5-Tetrahydrodipicolinate  (cytosol)
   Genes: WP_006572617.1

6. Tetrahydrodipicolinate succinylase, EC 2.3.1.117
   H2O + Succinyl-CoA + 2,3,4,5-Tetrahydrodipicolinate => Coenzyme A + N-Succinyl-2-L-amino-6-oxoheptanedioate  (cytosol)

7. Succinyldiaminopimelate transaminase, EC 2.6.1.17
   2-Oxoglutarate + N-Succinyl-LL-2,6-diaminoheptanedioate <=> L-Glutamate + N-Succinyl-2-L-amino-6-oxoheptanedioate  (cytosol)
   Genes: WP_006574541.1 or WP_006575217.1

8. Succinyl-diaminopimelate desuccinylase, EC 3.5.1.18
   H2O + N-Succinyl-LL-2,6-diaminoheptanedioate => LL-2,6-Diaminoheptanedioate + Succinate  (cytosol)
   Genes: WP_006571905.1 or WP_040645963.1

9. Diaminopimelate epimerase, EC 5.1.1.7
   LL-2,6-Diaminoheptanedioate <=> Meso-2,6-Diaminoheptanedioate  (cytosol)
   Genes: WP_006574056.1

10. Diaminopimelate decarboxylase, EC 4.1.1.20
   Meso-2,6-Diaminoheptanedioate + H+ => CO2 + L-Lysine  (cytosol)
   Genes: WP_006574875.1

11. Lysine decarboxylase, EC 4.1.1.18
   H+ + L-Lysine => 1,5-Diaminopentane + CO2  (cytosol)
   Genes: WP_006570952.1 or WP_040646731.1

12. Threonine synthase, EC 4.2.3.1
   H2O + O-Phospho-L-homoserine => Phosphate + L-Threonine  (cytosol)
   Genes: WP_006570902.1 or WP_006572462.1 or WP_006574269.1

Genes: WP_006574672.1, WP_006574875.1, WP_006574056.1, WP_006572617.1, WP_006572616.1, WP_006574673.1, WP_006570952.1, WP_040646731.1, WP_006571905.1, WP_040645963.1, WP_006574541.1, WP_006575217.1, WP_006570902.1, WP_006572462.1, WP_006574269.1

Subsystem: Threonine and Lysine Metabolism